Aliivibrio_sp_A2_bc49_testmultiplegenomes (TheMEMOLab/SalmonMicrobialGenomeAtlas_SMGA): Glutathione metabolism
Organism: an organism or community that the file does not name
7 reactions and 11 genes.

reaction | equation | compartment | EC | gene rule | PMID
(5-Glutamyl)-peptide:amino-acid 5-glutamyltransferase | L-3-Cyanoalanine + L-glutamate + H+ <-> gamma-Glutamyl-beta-cyanoalanine + H2O | cytosol | - | Aliivibrio_sp._A2_bc49__testmultiplegenomes.RAST.CDS.4022 or Aliivibrio_sp._A2_bc49__testmultiplegenomes.RAST.CDS.4023 | -
(5-Glutamyl)-peptide:amino-acid 5-glutamyltransferase | L-3-Cyanoalanine + L-glutamate + 2 H+ -> gamma-Glutamyl-3-aminopropiononitrile + CO2 + H2O | cytosol | - | Aliivibrio_sp._A2_bc49__testmultiplegenomes.RAST.CDS.4023 or Aliivibrio_sp._A2_bc49__testmultiplegenomes.RAST.CDS.4022 | -
Alanyl Aminopeptidase (Cys-Gly) | L-cysteinylglycine + H2O -> L-cysteine + Glycine | cytosol | 3.4.11.1, 3.4.11.2, 3.4.11.23 | Aliivibrio_sp._A2_bc49__testmultiplegenomes.RAST.CDS.288 or Aliivibrio_sp._A2_bc49__testmultiplegenomes.RAST.CDS.1059 or Aliivibrio_sp._A2_bc49__testmultiplegenomes.RAST.CDS.2005 or Aliivibrio_sp._A2_bc49__testmultiplegenomes.RAST.CDS.1782 | -
Gamma-Glutamylcysteine Synthetase | ATP + L-cysteine + L-glutamate -> ADP + gamma-L-Glutamyl-L-cysteine + H+ + phosphate | cytosol | 6.3.2.2 | Aliivibrio_sp._A2_bc49__testmultiplegenomes.RAST.CDS.1856 or Aliivibrio_sp._A2_bc49__testmultiplegenomes.RAST.CDS.232 | -
Glutathione Synthetase | ATP + gamma-L-Glutamyl-L-cysteine + Glycine -> ADP + Reduced glutathione + H+ + phosphate | cytosol | 6.3.2.3 | Aliivibrio_sp._A2_bc49__testmultiplegenomes.RAST.CDS.235 or Aliivibrio_sp._A2_bc49__testmultiplegenomes.RAST.CDS.1983 | -
glutathione disulfide reductase | 2 Reduced glutathione + NADP+ <-> Oxidized glutathione + H+ + NADPH | cytosol | - | Aliivibrio_sp._A2_bc49__testmultiplegenomes.RAST.CDS.2512 | -
Gamma-glutamyltransferase | L-cysteinylglycine + L-glutamate -> Reduced glutathione + H2O | cytosol | - | Aliivibrio_sp._A2_bc49__testmultiplegenomes.RAST.CDS.4023 or Aliivibrio_sp._A2_bc49__testmultiplegenomes.RAST.CDS.4022 | -